Nitrotoluene degradation in Geobacillus sp. GHH01
Subsystem of Path2Models BMID000000142186, a genome-scale metabolic model of Geobacillus sp. GHH01. It holds 1 reaction and 4 genes.
The model assigns no subsystems; reactions are grouped by the KEGG pathway of their KEGG reaction, so a group may be only a fragment of its pathway. Arrows are two-way because the pipeline did not curate directions.

reaction | equation | compartment | EC | gene rule | PMID
R08034 | 2,4-Diamino-6-nitrotoluene ⇌ 2,4-Diamino-6-hydroxylaminotoluene | intracellular | 1.12.7.2, 1.12.99.6, 1.2.7.1, 1.2.7.4, 1.2.99.2, 2.1.1.245 | GHH_c03990 or GHH_c13580 or GHH_c13590 or GHH_c21840 | -

Genes: GHH_c03990, GHH_c13580, GHH_c13590, GHH_c21840